A KEGG organism pathway
Organism: Staphylococcus aureus subsp. aureus ST228/18583 (MRSA) (Prokaryotes > Bacteria > Bacilli > Staphylococcus)
Genes are placed on KEGG's reference pathway by orthology. The organism may not use every step.

[Reactions]
  Acetyl-CoA <=> Acetoacetyl-CoA. 2 Acetyl-CoA <=> CoA + Acetoacetyl-CoA (R00238, EC 2.3.1.9). Catalysed by acetyl-CoA C-acetyltransferase: SAI8T7_1002720, SAI8T7_1004460.
  Acetoacetyl-CoA + Acetyl-CoA => (S)-3-Hydroxy-3-methylglutaryl-CoA. (S)-3-Hydroxy-3-methylglutaryl-CoA + CoA <=> Acetyl-CoA + H2O + Acetoacetyl-CoA (R01978, EC 2.3.3.10). Catalysed by hydroxymethylglutaryl-CoA synthase: mvaS (SAI8T7_1018930).
  4-Aminobutanoate <=> Succinate semialdehyde. 4-Aminobutanoate + 2-Oxoglutarate <=> Succinate semialdehyde + L-Glutamate (R01648, EC 2.6.1.19). Catalysed by 4-aminobutyrate aminotransferase: SAI8T7_1019430.
  Succinate <=> Fumarate. Quinone + Succinate <=> Hydroquinone + Fumarate (R02164, EC 1.3.5.1). Catalysed by succinate dehydrogenase flavoprotein subunit: sdhA (SAI8T7_1008180); succinate dehydrogenase iron-sulfur subunit: sdhB (SAI8T7_1008190); succinate dehydrogenase cytochrome b subunit: sdhC (SAI8T7_1008170).
  Pyruvate => Acetyl-CoA. Acetyl-CoA + Formate <=> CoA + Pyruvate (R00212, EC 2.3.1.54). Catalysed by formate C-acetyltransferase: pflB (SAI8T7_1001720).
  Pyruvate => (S)-2-Acetolactate. (S)-2-Acetolactate + CO2 <=> 2 Pyruvate (R00226, EC 2.2.1.6). Catalysed by acetolactate synthase I/II/III large subunit: ilvB (SAI8T7_1015080), alsS (SAI8T7_1016410).
  (S)-2-Acetolactate => (R)-Acetoin. (S)-2-Acetolactate <=> (R)-Acetoin + CO2 (R02948, EC 4.1.1.5). Catalysed by acetolactate decarboxylase: SAI8T7_1016400, SAI8T7_1019400.
  (R)-Acetoin <=> (R,R)-Butane-2,3-diol. (R,R)-Butane-2,3-diol + NAD+ <=> (R)-Acetoin + NADH + H+ (R02946, EC 1.1.1.4). Catalysed by meso-butanediol dehydrogenase / (S,S)-butanediol dehydrogenase / diacetyl reductase: butA (SAI8T7_1000820).
  Diacetyl => (R)-Acetoin. (R)-Acetoin + NAD+ <=> Diacetyl + NADH + H+ (R02855, EC 1.1.1.303). Catalysed by meso-butanediol dehydrogenase / (S,S)-butanediol dehydrogenase / diacetyl reductase: butA.
  Diacetyl => (S)-Acetoin. Diacetyl + NADH + H+ <=> (S)-Acetoin + NAD+ (R09078, EC 1.1.1.304). Catalysed by meso-butanediol dehydrogenase / (S,S)-butanediol dehydrogenase / diacetyl reductase: butA.
  (S)-Acetoin <=> (S,S)-Butane-2,3-diol. (S,S)-Butane-2,3-diol + NAD+ <=> (S)-Acetoin + NADH + H+ (R03707, EC 1.1.1.76). Catalysed by meso-butanediol dehydrogenase / (S,S)-butanediol dehydrogenase / diacetyl reductase: butA.
  Pyruvate => Acetyl-CoA. 2 Reduced ferredoxin + Acetyl-CoA + CO2 + 2 H+ <=> 2 Oxidized ferredoxin + Pyruvate + CoA (R01196, EC 1.2.7.11). Catalysed by 2-oxoglutarate/2-oxoacid ferredoxin oxidoreductase subunit alpha: SAI8T7_1009280; 2-oxoglutarate/2-oxoacid ferredoxin oxidoreductase subunit beta: SAI8T7_1009290.
  Butanal => Butanoyl-CoA. Butanal + CoA + NAD+ <=> Butanoyl-CoA + NADH + H+ (R01172, EC 1.2.1.10). Catalysed by acetaldehyde dehydrogenase / alcohol dehydrogenase: adhE (SAI8T7_1001030).
  (S)-3-Hydroxybutanoyl-CoA <=> Acetoacetyl-CoA. (S)-3-Hydroxybutanoyl-CoA + NAD+ <=> Acetoacetyl-CoA + NADH + H+ (R01975, EC 1.1.1.35). Catalysed by 3-hydroxyacyl-CoA dehydrogenase: SAI8T7_1001770.
  meso-2,3-Butanediol <=> (R)-Acetoin. meso-2,3-Butanediol + NAD+ <=> (R)-Acetoin + NADH + H+ (R10505, EC 1.1.1.-). Catalysed by meso-butanediol dehydrogenase / (S,S)-butanediol dehydrogenase / diacetyl reductase: butA.

[Compounds on the reference map, across all species]
Pyruvate; Acetyl-CoA; L-Glutamate; 2-Oxoglutarate; Succinate; Succinyl-CoA; Fumarate; Methanol; Butanoyl-CoA; Acetoacetate; Acetone; Succinate semialdehyde; Butanoic acid; Acetoacetyl-CoA; 4-Aminobutanoate; (S)-3-Hydroxy-3-methylglutaryl-CoA; (R)-Malate; Diacetyl; (R)-Acetoin; Crotonoyl-CoA; 4-Hydroxybutanoic acid; (R)-3-Hydroxybutanoate; (S)-3-Hydroxybutanoyl-CoA; Maleic acid; Butanal; (S)-Acetoin; Propan-2-ol; Vinylacetyl-CoA; Glutaconyl-1-CoA; Butanoylphosphate; 2-Hydroxyglutarate; (R,R)-Butane-2,3-diol; (S,S)-Butane-2,3-diol; 2-Hydroxyglutaryl-CoA; (R)-3-Hydroxybutanoyl-CoA; (R)-3-((R)-3-Hydroxybutanoyloxy)butanoate; (S)-2-Acetolactate; 1-Butanol; Poly-beta-hydroxybutyrate; 3-Butynoate; 3-Butyn-1-al; 3-Butyn-1-ol; 4-Hydroxybutyryl-CoA; Methyl acetate; meso-2,3-Butanediol; Propane; Butane

The pathway described above: Butanoate metabolism - Staphylococcus aureus subsp. aureus ST228/18583 (MRSA)
KEGG pathway sauy00650
Class: Metabolism > Carbohydrate metabolism

[Related pathways]
  Glycolysis / Gluconeogenesis; Citrate cycle (TCA cycle); Alanine, aspartate and glutamate metabolism; Arginine and proline metabolism; Pyruvate metabolism; Vitamin B6 metabolism
